Path2Models BMID000000140208: Retinol metabolism
Organism: Yersinia pseudotuberculosis serotype O:3 (strain YPIII)
2 reactions and 1 gene.
The model assigns no subsystems; reactions are grouped by the KEGG pathway of their KEGG reaction, so a group may be only a fragment of its pathway. Arrows are two-way because the pipeline did not curate directions.

reaction | equation | compartment | EC | gene rule | PMID
retinol:NAD+ oxidoreductase | H(+) + NADH(2-) + retinal ⇌ all-trans-retinol + NAD(+) | intracellular | 1.1.1.1, 1.1.1.105 | YPK_2571 | -
retinol: NADP+ oxidoreductase | H(+) + retinal + NADPH ⇌ all-trans-retinol + NADP(+) | intracellular | 1.1.1.-, 1.1.1.105, 1.1.1.300 | YPK_2571 | -